A KEGG organism pathway
Organism: Shewanella frigidimarina (Prokaryotes > Bacteria > other Gammaproteobacteria > Shewanella)
Genes are placed on KEGG's reference pathway by orthology. The organism may not use every step.

Reaction sequence 1
Step 1: Nitrate => Nitrite. Nitrite + Acceptor + H2O <=> Nitrate + Reduced acceptor (R00798, EC 1.7.99.-). Catalysed by assimilatory nitrate reductase catalytic subunit: Sfri_1505; nitrate reductase (cytochrome): Sfri_0553, Sfri_2553; nitrate reductase (cytochrome), electron transfer subunit: Sfri_0552, Sfri_2552. Alternatively: 2 Ferrocytochrome + Nitrate <=> 2 Ferricytochrome + Nitrite + H2O (R03071, EC 1.9.6.1). Catalysed by nitrate reductase (cytochrome): Sfri_0553, Sfri_2553.
Step 2: Nitrite => Ammonia. Ammonia + 3 NAD+ + 2 H2O <=> Nitrite + 3 NADH + 3 H+ (R00787, EC 1.7.1.15). Catalysed by nitrite reductase (NADH) large subunit: Sfri_1509; nitrite reductase (NADH) small subunit: Sfri_1510. Alternatively: Ammonia + 2 H2O + 6 Ferricytochrome c <=> Nitrite + 6 Ferrocytochrome c + 6 H+ (R05712, EC 1.7.2.2). Catalysed by nitrite reductase (cytochrome c-552): Sfri_0622, Nitrite reductase (cytochrome (Sfri_3036).

Further reactions
  Nitric oxide => Nitrous oxide. 2 Nitric oxide + 2 Ferrocytochrome c + 2 H+ <=> Nitrous oxide + 2 Ferricytochrome c + H2O (R00294, EC 1.7.2.5). Catalysed by nitric oxide reductase subunit B: Sfri_3253.

This pathway is Nitrogen cycle - Shewanella frigidimarina.
KEGG pathway sfr01310
Class: Pathway map

Modules complete in this genome
  Dissimilatory nitrate reduction, nitrate => ammonia (M00530)
